AGORA2 Bacillus mycoides AH621: Fatty acid biosynthesis
Organism: Bacillus mycoides AH621
3 reactions and 2 genes.

reaction | equation | compartment | EC | gene rule | PMID
HOPC4OR: 3-Hydroxy-OPC4-CoA :NAD+ Oxidoreductase | 3-Hydroxy-OPC4-CoA + NAD+ <-> 3-Oxo-OPC4-CoA + H+ + NADH | cytosol | - | BCERE0007_RS23175 or WP_002015954.1 | -
HOPC6OR: 3-Hydroxy-OPC6-CoA:NAD+ Oxidoreductase | 3-Hydroxy-OPC6-CoA + NAD+ <-> 3-Oxo-OPC6-CoA + H+ + NADH | cytosol | - | BCERE0007_RS23175 or WP_002015954.1 | -
HOPC8OR: 3-Hydroxy-OPC8-CoA:NAD+ Oxidoreductase | 3-Hydroxy-OPC8-CoA + NAD+ <-> 3-Oxo-OPC8-CoA + H+ + NADH | cytosol | - | BCERE0007_RS23175 or WP_002015954.1 | -